TRANSPORT, EXTRACELLULAR in an organism or community that the file does not name (part 6 of 6)
Subsystem of reduced_model_S14 (LewisLabUCSD/iCHO3K), a genome-scale metabolic model of an organism or community that the file does not name. It holds 882 reactions and 188 genes.

745. Y+LAT2 Utilized transport (r1949)
   ornithine [cytosol] + sodium [extracellular space] + l-tyrosine [extracellular space] → ornithine [extracellular space] + l-tyrosine [cytosol] + sodium [cytosol]
   Genes: Slc7a6 and Slc3a2

746. Amino Acid-Polyamine-Organocation (APC) TCDB:2.A.3.8.15 (r2034)
   ornithine [extracellular space] + l-proline [cytosol] → ornithine [cytosol] + l-proline [extracellular space]
   Genes: (Slc7a6 or Slc7a9) and Slc3a2

747. Y+LAT2 Utilized transport (r1964)
   ornithine [cytosol] + sodium [extracellular space] + l-proline [extracellular space] → ornithine [extracellular space] + l-proline [cytosol] + sodium [cytosol]
   Genes: Slc7a6 and Slc3a2

748. Amino Acid-Polyamine-Organocation (APC) TCDB:2.A.3.8.15 (r2036)
   ornithine [extracellular space] + l-valine [cytosol] → ornithine [cytosol] + l-valine [extracellular space]
   Genes: (Slc7a6 or Slc7a9) and Slc3a2

749. Y+LAT2 Utilized transport (r1974)
   ornithine [cytosol] + sodium [extracellular space] + l-valine [extracellular space] → ornithine [extracellular space] + l-valine [cytosol] + sodium [cytosol]
   Genes: Slc7a6 and Slc3a2

750. Amino Acid-Polyamine-Organocation (APC) TCDB:2.A.3.8.15 (r2037)
   ornithine [extracellular space] + l-threonine [cytosol] → ornithine [cytosol] + l-threonine [extracellular space]
   Genes: (Slc7a6 or Slc7a9) and Slc3a2

751. Y+LAT2 Utilized transport (r1979)
   ornithine [cytosol] + sodium [extracellular space] + l-threonine [extracellular space] → ornithine [extracellular space] + l-threonine [cytosol] + sodium [cytosol]
   Genes: Slc7a6 and Slc3a2

752. Amino Acid-Polyamine-Organocation (APC) TCDB:2.A.3.8.15 (r2038)
   ornithine [extracellular space] + l-homoserine [cytosol] → ornithine [cytosol] + l-homoserine [extracellular space]
   Genes: (Slc7a6 or Slc7a9) and Slc3a2

753. Amino Acid-Polyamine-Organocation (APC) TCDB:2.A.3.8.1 (r1594)
   l-threonine [cytosol] + l-serine [extracellular space] ⇌ l-serine [cytosol] + l-threonine [extracellular space]
   Genes: Slc7a5

754. Amino Acid-Polyamine-Organocation (APC) TCDB:2.A.3.8.1 (r1586)
   l-tryptophan [cytosol] + l-serine [extracellular space] ⇌ l-serine [cytosol] + l-tryptophan [extracellular space]
   Genes: Slc7a5

755. Amino Acid-Polyamine-Organocation (APC) TCDB:2.A.3.8.1 (r1588)
   l-tyrosine [cytosol] + l-serine [extracellular space] ⇌ l-serine [cytosol] + l-tyrosine [extracellular space]
   Genes: Slc7a5

756. Amino Acid-Polyamine-Organocation (APC) TCDB:2.A.3.8.1 (r1593)
   l-valine [cytosol] + l-serine [extracellular space] ⇌ l-serine [cytosol] + l-valine [extracellular space]
   Genes: Slc7a5

757. Y+LAT2 Utilized transport (r1750)
   l-serine [cytosol] + sodium [extracellular space] + l-tryptophan [extracellular space] → l-tryptophan [cytosol] + sodium [cytosol] + l-serine [extracellular space]
   Genes: Slc7a6 and Slc3a2

758. Y+LAT2 Utilized transport (r1721)
   l-tryptophan [cytosol] + sodium [extracellular space] + l-serine [extracellular space] → l-serine [cytosol] + sodium [cytosol] + l-tryptophan [extracellular space]
   Genes: Slc7a6 and Slc3a2

759. Y+LAT2 Utilized transport (r1780)
   l-serine [cytosol] + sodium [extracellular space] + l-tyrosine [extracellular space] → l-tyrosine [cytosol] + sodium [cytosol] + l-serine [extracellular space]
   Genes: Slc7a6 and Slc3a2

760. Y+LAT2 Utilized transport (r1723)
   l-tyrosine [cytosol] + sodium [extracellular space] + l-serine [extracellular space] → l-serine [cytosol] + sodium [cytosol] + l-tyrosine [extracellular space]
   Genes: Slc7a6 and Slc3a2

761. Y+LAT2 Utilized transport (r1825)
   l-serine [cytosol] + sodium [extracellular space] + l-proline [extracellular space] → l-proline [cytosol] + sodium [cytosol] + l-serine [extracellular space]
   Genes: Slc7a6 and Slc3a2

762. Amino Acid-Polyamine-Organocation (APC) TCDB:2.A.3.8.1 (r1629)
   l-proline [cytosol] + l-tyrosine [extracellular space] ⇌ l-tyrosine [cytosol] + l-proline [extracellular space]
   Genes: Slc7a5

763. Amino Acid-Polyamine-Organocation (APC) TCDB:2.A.3.8.1 (r1649)
   l-valine [cytosol] + l-proline [extracellular space] ⇌ l-proline [cytosol] + l-valine [extracellular space]
   Genes: Slc7a5 and Slc3a2

764. Amino Acid-Polyamine-Organocation (APC) TCDB:2.A.3.8.1 (r1650)
   l-threonine [cytosol] + l-proline [extracellular space] ⇌ l-proline [cytosol] + l-threonine [extracellular space]
   Genes: Slc7a5 and Slc3a2

765. Y+LAT2 Utilized transport (r1726)
   l-proline [cytosol] + sodium [extracellular space] + l-serine [extracellular space] → l-serine [cytosol] + sodium [cytosol] + l-proline [extracellular space]
   Genes: Slc7a6 and Slc3a2

766. Y+LAT2 Utilized transport (r1827)
   l-tryptophan [cytosol] + sodium [extracellular space] + l-proline [extracellular space] → l-proline [cytosol] + sodium [cytosol] + l-tryptophan [extracellular space]
   Genes: Slc7a6 and Slc3a2

767. Y+LAT2 Utilized transport (r1756)
   l-proline [cytosol] + sodium [extracellular space] + l-tryptophan [extracellular space] → l-tryptophan [cytosol] + sodium [cytosol] + l-proline [extracellular space]
   Genes: Slc7a6 and Slc3a2

768. Y+LAT2 Utilized transport (r1829)
   l-tyrosine [cytosol] + sodium [extracellular space] + l-proline [extracellular space] → l-proline [cytosol] + sodium [cytosol] + l-tyrosine [extracellular space]
   Genes: Slc7a6 and Slc3a2

769. Y+LAT2 Utilized transport (r1786)
   l-proline [cytosol] + sodium [extracellular space] + l-tyrosine [extracellular space] → l-tyrosine [cytosol] + sodium [cytosol] + l-proline [extracellular space]
   Genes: Slc7a6 and Slc3a2

770. Y+LAT2 Utilized transport (r1833)
   l-valine [cytosol] + sodium [extracellular space] + l-proline [extracellular space] → l-proline [cytosol] + sodium [cytosol] + l-valine [extracellular space]
   Genes: Slc7a6 and Slc3a2

771. Y+LAT2 Utilized transport (r1862)
   l-proline [cytosol] + sodium [extracellular space] + l-valine [extracellular space] → l-valine [cytosol] + sodium [cytosol] + l-proline [extracellular space]
   Genes: Slc7a6 and Slc3a2

772. Y+LAT2 Utilized transport (r1834)
   l-threonine [cytosol] + sodium [extracellular space] + l-proline [extracellular space] → l-proline [cytosol] + sodium [cytosol] + l-threonine [extracellular space]
   Genes: Slc7a6 and Slc3a2

773. Y+LAT2 Utilized transport (r1877)
   l-proline [cytosol] + sodium [extracellular space] + l-threonine [extracellular space] → l-threonine [cytosol] + sodium [cytosol] + l-proline [extracellular space]
   Genes: Slc7a6 and Slc3a2

774. Amino Acid-Polyamine-Organocation (APC) TCDB:2.A.3.8.1 (r1615)
   l-threonine [cytosol] + l-tryptophan [extracellular space] ⇌ l-tryptophan [cytosol] + l-threonine [extracellular space]
   Genes: Slc7a5

775. L-threonine via sodium symport (THRt4)
   sodium [extracellular space] + l-threonine [extracellular space] → l-threonine [cytosol] + sodium [cytosol]
   Genes: Slc38a1 or Slc38a2 or Slc38a4

776. Amino Acid-Polyamine-Organocation (APC) TCDB:2.A.3.8.1 (r1632)
   l-threonine [cytosol] + l-tyrosine [extracellular space] ⇌ l-tyrosine [cytosol] + l-threonine [extracellular space]
   Genes: Slc7a5

777. Amino Acid-Polyamine-Organocation (APC) TCDB:2.A.3.8.1 (r1657)
   l-threonine [cytosol] + l-valine [extracellular space] ⇌ l-valine [cytosol] + l-threonine [extracellular space]
   Genes: Slc7a5 and Slc3a2

778. Y+LAT2 Utilized transport (r1872)
   l-tryptophan [cytosol] + sodium [extracellular space] + l-threonine [extracellular space] → l-threonine [cytosol] + sodium [cytosol] + l-tryptophan [extracellular space]
   Genes: Slc7a6 and Slc3a2

779. Y+LAT2 Utilized transport (r1759)
   l-threonine [cytosol] + sodium [extracellular space] + l-tryptophan [extracellular space] → l-tryptophan [cytosol] + sodium [cytosol] + l-threonine [extracellular space]
   Genes: Slc7a6 and Slc3a2

780. Y+LAT2 Utilized transport (r1874)
   l-tyrosine [cytosol] + sodium [extracellular space] + l-threonine [extracellular space] → l-threonine [cytosol] + sodium [cytosol] + l-tyrosine [extracellular space]
   Genes: Slc7a6 and Slc3a2

781. Y+LAT2 Utilized transport (r1774)
   l-threonine [cytosol] + sodium [extracellular space] + l-phenylalanine [extracellular space] → l-phenylalanine [cytosol] + sodium [cytosol] + l-threonine [extracellular space]
   Genes: Slc7a6 and Slc3a2

782. Y+LAT2 Utilized transport (r1879)
   l-valine [cytosol] + sodium [extracellular space] + l-threonine [extracellular space] → l-threonine [cytosol] + sodium [cytosol] + l-valine [extracellular space]
   Genes: Slc7a6 and Slc3a2

783. Y+LAT2 Utilized transport (r1789)
   l-threonine [cytosol] + sodium [extracellular space] + l-tyrosine [extracellular space] → l-tyrosine [cytosol] + sodium [cytosol] + l-threonine [extracellular space]
   Genes: Slc7a6 and Slc3a2

784. Amino Acid-Polyamine-Organocation (APC) TCDB:2.A.3.8.1 (r1609)
   l-tyrosine [cytosol] + l-tryptophan [extracellular space] ⇌ l-tryptophan [cytosol] + l-tyrosine [extracellular space]
   Genes: Slc7a5

785. Amino Acid-Polyamine-Organocation (APC) TCDB:2.A.3.8.1 (r1614)
   l-valine [cytosol] + l-tryptophan [extracellular space] ⇌ l-tryptophan [cytosol] + l-valine [extracellular space]
   Genes: Slc7a5

786. Y+LAT2 Utilized transport (r1782)
   l-tryptophan [cytosol] + sodium [extracellular space] + l-tyrosine [extracellular space] → l-tyrosine [cytosol] + sodium [cytosol] + l-tryptophan [extracellular space]
   Genes: Slc7a6 and Slc3a2

787. Y+LAT2 Utilized transport (r1753)
   l-tyrosine [cytosol] + sodium [extracellular space] + l-tryptophan [extracellular space] → l-tryptophan [cytosol] + sodium [cytosol] + l-tyrosine [extracellular space]
   Genes: Slc7a6 and Slc3a2

788. Y+LAT2 Utilized transport (r1857)
   l-tryptophan [cytosol] + sodium [extracellular space] + l-valine [extracellular space] → l-valine [cytosol] + sodium [cytosol] + l-tryptophan [extracellular space]
   Genes: Slc7a6 and Slc3a2

789. Y+LAT2 Utilized transport (r1758)
   l-valine [cytosol] + sodium [extracellular space] + l-tryptophan [extracellular space] → l-tryptophan [cytosol] + sodium [cytosol] + l-valine [extracellular space]
   Genes: Slc7a6 and Slc3a2

790. Amino Acid-Polyamine-Organocation (APC) TCDB:2.A.3.8.1 (r1631)
   l-valine [cytosol] + l-tyrosine [extracellular space] ⇌ l-tyrosine [cytosol] + l-valine [extracellular space]
   Genes: Slc7a5

791. Y+LAT2 Utilized transport (r1859)
   l-tyrosine [cytosol] + sodium [extracellular space] + l-valine [extracellular space] → l-valine [cytosol] + sodium [cytosol] + l-tyrosine [extracellular space]
   Genes: Slc7a6 and Slc3a2

792. Y+LAT2 Utilized transport (r1788)
   l-valine [cytosol] + sodium [extracellular space] + l-tyrosine [extracellular space] → l-tyrosine [cytosol] + sodium [cytosol] + l-valine [extracellular space]
   Genes: Slc7a6 and Slc3a2

793. Y+LAT2 Utilized transport (r1855)
   l-serine [cytosol] + sodium [extracellular space] + l-valine [extracellular space] → l-valine [cytosol] + sodium [cytosol] + l-serine [extracellular space]
   Genes: Slc7a6 and Slc3a2

794. Y+LAT2 Utilized transport (r1728)
   l-valine [cytosol] + sodium [extracellular space] + l-serine [extracellular space] → l-serine [cytosol] + sodium [cytosol] + l-valine [extracellular space]
   Genes: Slc7a6 and Slc3a2

795. Y+LAT2 Utilized transport (r1864)
   l-threonine [cytosol] + sodium [extracellular space] + l-valine [extracellular space] → l-valine [cytosol] + sodium [cytosol] + l-threonine [extracellular space]
   Genes: Slc7a6 and Slc3a2

796. Amino Acid-Polyamine-Organocation (APC) TCDB:2.A.3.8.15 (r2004)
   l-valine [cytosol] + l-lysinium(1+) [extracellular space] → l-lysinium(1+) [cytosol] + l-valine [extracellular space]
   Genes: (Slc7a6 or Slc7a9) and Slc3a2

797. Amino Acid-Polyamine-Organocation (APC) TCDB:2.A.3.8.15 (r2020)
   l-valine [cytosol] + l-argininium(1+) [extracellular space] → l-argininium(1+) [cytosol] + l-valine [extracellular space]
   Genes: (Slc7a6 or Slc7a9) and Slc3a2

798. Amino Acid-Polyamine-Organocation (APC) TCDB:2.A.3.8.15 (r2005)
   l-threonine [cytosol] + l-lysinium(1+) [extracellular space] → l-lysinium(1+) [cytosol] + l-threonine [extracellular space]
   Genes: (Slc7a6 or Slc7a9) and Slc3a2

799. Amino Acid-Polyamine-Organocation (APC) TCDB:2.A.3.8.15 (r2021)
   l-threonine [cytosol] + l-argininium(1+) [extracellular space] → l-argininium(1+) [cytosol] + l-threonine [extracellular space]
   Genes: (Slc7a6 or Slc7a9) and Slc3a2

800. calcium (Ca+2) transport out via proton antiport (periplasm) (CA2te)
   proton [extracellular space] + calcium [cytosol] → proton [cytosol] + calcium [extracellular space]
   Genes: Letm1

801. Na+/Ca2+-NH4+ exchange (NCNt)
   ammonium [extracellular space] + 4 sodium [cytosol] + calcium [extracellular space] ⇌ ammonium [cytosol] + 4 sodium [extracellular space] + calcium [cytosol]
   Genes: Slc24a1 or Slc24a2 or Slc24a3 or Slc24a4 or Slc24a5

802. Ca ATPase (CAATPS)
   atp c10h12n5o13p3 [cytosol] + h2o [cytosol] + 2 calcium [cytosol] → phosphate [cytosol] + proton [extracellular space] + adp c10h12n5o10p2 [cytosol] + 2 calcium [extracellular space]
   Genes: Atp2b2 or Atp2b4 or Atp2b1 or Atp2b3

803. Coprostanol ABC bile acid transporter (COPROSTabc)
   atp c10h12n5o13p3 [cytosol] + h2o [cytosol] + coprostanol [cytosol] → proton [cytosol] + phosphate [cytosol] + adp c10h12n5o10p2 [cytosol] + coprostanol [extracellular space]
   Genes: Abcc3 or Abcb11 or Abcc2 or Abcc4

804. Coprostanol transport via sodium cotransport (COPROSTt2)
   2 sodium [extracellular space] + coprostanol [extracellular space] → 2 sodium [cytosol] + coprostanol [cytosol]
   Genes: Slc10a1 or Slc10a2

805. Creatine transport (sodium symport) (2:1) (CREATt4_2_r)
   2 sodium [extracellular space] + creatine cytosol [extracellular space] ⇌ creatine cytosol [cytosol] + 2 sodium [cytosol]
   Genes: Slc6a8

806. Neurotransmitter:Sodium Symporter (NSS) TCDB:2.A.22.3.4 (r0942)
   creatine cytosol [cytosol] ⇌ creatine cytosol [extracellular space]
   Genes: Slc6a8

807. L-cystine/L-glutamate exchanger (CYSTGLUex)
   l-glutamate(1-) [cytosol] + l-cystine [extracellular space] ⇌ l-cystine [cytosol] + l-glutamate(1-) [extracellular space]
   Genes: Slc7a11 and Slc3a2

808. Glutamate extracellular major facillitator (r1144)
   l-glutamate(1-) [extracellular space] + sodium [extracellular space] → l-glutamate(1-) [cytosol] + sodium [cytosol]
   Genes: Slc38a6

809. Dopa Transport by Ent4 (DOPAENT4tc)
   proton [extracellular space] + dopaminium(1+) [extracellular space] ⇌ proton [cytosol] + dopaminium(1+) [cytosol]
   Genes: Slc29a3 or Slc29a4

810. Dopamine secretion via secretory vesicle (ATP driven) (DOPAVESSEC)
   2 atp c10h12n5o13p3 [cytosol] + 2 h2o [cytosol] + 3 dopaminium(1+) [cytosol] → 2 proton [cytosol] + 2 phosphate [cytosol] + 2 adp c10h12n5o10p2 [cytosol] + 3 dopaminium(1+) [extracellular space]
   Genes: Slc18a1 or Slc18a2

811. fatty acid transport via diffusion (EICOSTETt)
   eicosatetranoic acid [extracellular space] ⇌ eicosatetranoic acid [cytosol]
   Genes: Slc27a1 or Slc27a2 or Slc27a3 or Slc27a4 or Slc27a5 or Slc27a6

812. HMR 0359 (HMR_0359)
   atp c10h12n5o13p3 [cytosol] + h2o [cytosol] + eicosatetranoic acid [cytosol] → proton [cytosol] + phosphate [cytosol] + adp c10h12n5o10p2 [cytosol] + eicosatetranoic acid [extracellular space]
   Genes: Abca1

813. fatty acid transport via diffusion (ELAIDt)
   elaidic acid [extracellular space] ⇌ elaidic acid [cytosol]
   Genes: Slc27a1 or Slc27a2 or Slc27a3 or Slc27a4 or Slc27a5 or Slc27a6

814. ATP-binding Cassette (ABC) TCDB:3.A.1.211.1 (r1519)
   atp c10h12n5o13p3 [cytosol] + h2o [cytosol] + elaidic acid [cytosol] → proton [cytosol] + phosphate [cytosol] + adp c10h12n5o10p2 [cytosol] + elaidic acid [extracellular space]
   Genes: Abca1

815. fatty acid electroneutral transport (FATP9t)
   sodium [cytosol] + nervonic acid [cytosol] ⇌ sodium [extracellular space] + nervonic acid [extracellular space]
   Genes: Slc27a3 or Slc27a4 or Slc27a1 or Slc27a2 or Slc27a5 or Slc27a6

816. Transport of 15-Tetracosenoate, Diffusion (NRVNCABCt)
   atp c10h12n5o13p3 [cytosol] + h2o [cytosol] + nervonic acid [extracellular space] → proton [cytosol] + phosphate [cytosol] + adp c10h12n5o10p2 [cytosol] + nervonic acid [cytosol]
   Genes: Slc27a1 or Slc27a2 or Slc27a3 or Slc27a4 or Slc27a5 or Slc27a6

817. Transport of Bile Acid, Sulfochenodeoxycholate, Active Transport (HC02220te)
   atp c10h12n5o13p3 [cytosol] + h2o [cytosol] + sulfochenodeoxycholate [cytosol] → proton [cytosol] + phosphate [cytosol] + adp c10h12n5o10p2 [cytosol] + sulfochenodeoxycholate [extracellular space]
   Genes: Abcc3 or Abcc4 or Abcc2 or Abcg2

818. Glycoside-Pentoside-Hexuronide (GPH):Cation Symporter TCDB:2.A.28.1.1 (r1503)
   2 sodium [extracellular space] + sulfochenodeoxycholate [extracellular space] → 2 sodium [cytosol] + sulfochenodeoxycholate [cytosol]
   Genes: Slc10a1

819. HMR 0191 (HMR_0191)
   tridecanoic acid [extracellular space] ⇌ tridecanoic acid [cytosol]
   Genes: Slc27a6 or Fabp3 or Slc27a1 or Cd36 or Slc27a3 or LOC100754451 or Fabp1 or Fabp7 or Fabp5 or Slc27a4 or Fabp6 or Fabp4 or Fabp12 or Fabp9

820. HMR 0194 (HMR_0194)
   atp c10h12n5o13p3 [cytosol] + h2o [cytosol] + tridecanoic acid [cytosol] → proton [cytosol] + phosphate [cytosol] + adp c10h12n5o10p2 [cytosol] + tridecanoic acid [extracellular space]
   Genes: Abca1

821. HMR 0203 (HMR_0203)
   7z-tetradecenoic acid [extracellular space] ⇌ 7z-tetradecenoic acid [cytosol]
   Genes: Slc27a6 or Fabp3 or Slc27a1 or Cd36 or Slc27a3 or LOC100754451 or Fabp1 or Fabp7 or Fabp5 or Slc27a4 or Fabp6 or Fabp4 or Fabp12 or Fabp9

822. HMR 0207 (HMR_0207)
   atp c10h12n5o13p3 [cytosol] + h2o [cytosol] + 7z-tetradecenoic acid [cytosol] → proton [cytosol] + phosphate [cytosol] + adp c10h12n5o10p2 [cytosol] + 7z-tetradecenoic acid [extracellular space]
   Genes: Abca1

823. HMR 0208 (HMR_0208)
   5z-tetradecenoic acid [extracellular space] ⇌ 5z-tetradecenoic acid [cytosol]
   Genes: Slc27a6 or Fabp3 or Slc27a1 or Cd36 or Slc27a3 or LOC100754451 or Fabp1 or Fabp7 or Fabp5 or Slc27a4 or Fabp6 or Fabp4 or Fabp12 or Fabp9

824. HMR 0211 (HMR_0211)
   atp c10h12n5o13p3 [cytosol] + h2o [cytosol] + 5z-tetradecenoic acid [cytosol] → proton [cytosol] + phosphate [cytosol] + adp c10h12n5o10p2 [cytosol] + 5z-tetradecenoic acid [extracellular space]
   Genes: Abca1

825. HMR 0232 (HMR_0232)
   7z-hexadecenoic acid [extracellular space] ⇌ 7z-hexadecenoic acid [cytosol]
   Genes: Slc27a6 or Fabp3 or Slc27a1 or Cd36 or Slc27a3 or LOC100754451 or Fabp1 or Fabp7 or Fabp5 or Slc27a4 or Fabp6 or Fabp4 or Fabp12 or Fabp9

826. HMR 0235 (HMR_0235)
   atp c10h12n5o13p3 [cytosol] + h2o [cytosol] + 7z-hexadecenoic acid [cytosol] → proton [cytosol] + phosphate [cytosol] + adp c10h12n5o10p2 [cytosol] + 7z-hexadecenoic acid [extracellular space]
   Genes: Abca1

827. HMR 0240 (HMR_0240)
   10z-heptadecenoic acid [extracellular space] ⇌ 10z-heptadecenoic acid [cytosol]
   Genes: Slc27a6 or Fabp3 or Slc27a1 or Cd36 or Slc27a3 or LOC100754451 or Fabp1 or Fabp7 or Fabp5 or Slc27a4 or Fabp6 or Fabp4 or Fabp12 or Fabp9

828. HMR 0243 (HMR_0243)
   atp c10h12n5o13p3 [cytosol] + h2o [cytosol] + 10z-heptadecenoic acid [cytosol] → proton [cytosol] + phosphate [cytosol] + adp c10h12n5o10p2 [cytosol] + 10z-heptadecenoic acid [extracellular space]
   Genes: Abca1

829. HMR 0244 (HMR_0244)
   9z-heptadecenoic acid [extracellular space] ⇌ 9z-heptadecenoic acid [cytosol]
   Genes: Slc27a6 or Fabp3 or Slc27a1 or Cd36 or Slc27a3 or LOC100754451 or Fabp1 or Fabp7 or Fabp5 or Slc27a4 or Fabp6 or Fabp4 or Fabp12 or Fabp9

830. HMR 0247 (HMR_0247)
   atp c10h12n5o13p3 [cytosol] + h2o [cytosol] + 9z-heptadecenoic acid [cytosol] → proton [cytosol] + phosphate [cytosol] + adp c10h12n5o10p2 [cytosol] + 9z-heptadecenoic acid [extracellular space]
   Genes: Abca1

831. HMR 0254 (HMR_0254)
   13z-octadecenoic acid [extracellular space] ⇌ 13z-octadecenoic acid [cytosol]
   Genes: Slc27a6 or Fabp3 or Slc27a1 or Cd36 or Slc27a3 or LOC100754451 or Fabp1 or Fabp7 or Fabp5 or Slc27a4 or Fabp6 or Fabp4 or Fabp12 or Fabp9

832. HMR 0257 (HMR_0257)
   atp c10h12n5o13p3 [cytosol] + h2o [cytosol] + 13z-octadecenoic acid [cytosol] → proton [cytosol] + phosphate [cytosol] + adp c10h12n5o10p2 [cytosol] + 13z-octadecenoic acid [extracellular space]
   Genes: Abca1

833. HMR 0270 (HMR_0270)
   7z-octadecenoic acid [extracellular space] ⇌ 7z-octadecenoic acid [cytosol]
   Genes: Slc27a6 or Fabp3 or Slc27a1 or Cd36 or Slc27a3 or LOC100754451 or Fabp1 or Fabp7 or Fabp5 or Slc27a4 or Fabp6 or Fabp4 or Fabp12 or Fabp9

834. HMR 0273 (HMR_0273)
   atp c10h12n5o13p3 [cytosol] + h2o [cytosol] + 7z-octadecenoic acid [cytosol] → proton [cytosol] + phosphate [cytosol] + adp c10h12n5o10p2 [cytosol] + 7z-octadecenoic acid [extracellular space]
   Genes: Abca1

835. HMR 0278 (HMR_0278)
   nonadecanoic acid [extracellular space] ⇌ nonadecanoic acid [cytosol]
   Genes: Slc27a6 or Fabp3 or Slc27a1 or Cd36 or Slc27a3 or LOC100754451 or Fabp1 or Fabp7 or Fabp5 or Slc27a4 or Fabp6 or Fabp4 or Fabp12 or Fabp9

836. HMR 0281 (HMR_0281)
   atp c10h12n5o13p3 [cytosol] + h2o [cytosol] + nonadecanoic acid [cytosol] → proton [cytosol] + phosphate [cytosol] + adp c10h12n5o10p2 [cytosol] + nonadecanoic acid [extracellular space]
   Genes: Abca1

837. HMR 0288 (HMR_0288)
   13z-eicosenoic acid [extracellular space] ⇌ 13z-eicosenoic acid [cytosol]
   Genes: Slc27a6 or Fabp3 or Slc27a1 or Cd36 or Slc27a3 or LOC100754451 or Fabp1 or Fabp7 or Fabp5 or Slc27a4 or Fabp6 or Fabp4 or Fabp12 or Fabp9

838. HMR 0291 (HMR_0291)
   atp c10h12n5o13p3 [cytosol] + h2o [cytosol] + 13z-eicosenoic acid [cytosol] → proton [cytosol] + phosphate [cytosol] + adp c10h12n5o10p2 [cytosol] + 13z-eicosenoic acid [extracellular space]
   Genes: Abca1

839. HMR 0296 (HMR_0296)
   9z-eicosenoic acid [extracellular space] ⇌ 9z-eicosenoic acid [cytosol]
   Genes: Slc27a6 or Fabp3 or Slc27a1 or Cd36 or Slc27a3 or LOC100754451 or Fabp1 or Fabp7 or Fabp5 or Slc27a4 or Fabp6 or Fabp4 or Fabp12 or Fabp9

840. HMR 0299 (HMR_0299)
   atp c10h12n5o13p3 [cytosol] + h2o [cytosol] + 9z-eicosenoic acid [cytosol] → proton [cytosol] + phosphate [cytosol] + adp c10h12n5o10p2 [cytosol] + 9z-eicosenoic acid [extracellular space]
   Genes: Abca1

841. HMR 0300 (HMR_0300)
   8z,11z-eicosadienoic acid [extracellular space] ⇌ 8z,11z-eicosadienoic acid [cytosol]
   Genes: Slc27a6 or Fabp3 or Slc27a1 or Cd36 or Slc27a3 or LOC100754451 or Fabp1 or Fabp7 or Fabp5 or Slc27a4 or Fabp6 or Fabp4 or Fabp12 or Fabp9

842. HMR 0303 (HMR_0303)
   atp c10h12n5o13p3 [cytosol] + h2o [cytosol] + 8z,11z-eicosadienoic acid [cytosol] → proton [cytosol] + phosphate [cytosol] + adp c10h12n5o10p2 [cytosol] + 8z,11z-eicosadienoic acid [extracellular space]
   Genes: Abca1

843. HMR 0304 (HMR_0304)
   5z,8z,11z-eicosatrienoic acid [extracellular space] ⇌ 5z,8z,11z-eicosatrienoic acid [cytosol]
   Genes: Slc27a6 or Fabp3 or Slc27a1 or Cd36 or Slc27a3 or LOC100754451 or Fabp1 or Fabp7 or Fabp5 or Slc27a4 or Fabp6 or Fabp4 or Fabp12 or Fabp9

844. HMR 0307 (HMR_0307)
   atp c10h12n5o13p3 [cytosol] + h2o [cytosol] + 5z,8z,11z-eicosatrienoic acid [cytosol] → proton [cytosol] + phosphate [cytosol] + adp c10h12n5o10p2 [cytosol] + 5z,8z,11z-eicosatrienoic acid [extracellular space]
   Genes: Abca1

845. HMR 0308 (HMR_0308)
   heneicosanoic acid [extracellular space] ⇌ heneicosanoic acid [cytosol]
   Genes: Slc27a6 or Fabp3 or Slc27a1 or Cd36 or Slc27a3 or LOC100754451 or Fabp1 or Fabp7 or Fabp5 or Slc27a4 or Fabp6 or Fabp4 or Fabp12 or Fabp9

846. HMR 0311 (HMR_0311)
   atp c10h12n5o13p3 [cytosol] + h2o [cytosol] + heneicosanoic acid [cytosol] → proton [cytosol] + phosphate [cytosol] + adp c10h12n5o10p2 [cytosol] + heneicosanoic acid [extracellular space]
   Genes: Abca1

847. HMR 0322 (HMR_0322)
   11z-docosenoic acid [extracellular space] ⇌ 11z-docosenoic acid [cytosol]
   Genes: Slc27a6 or Fabp3 or Slc27a1 or Cd36 or Slc27a3 or LOC100754451 or Fabp1 or Fabp7 or Fabp5 or Slc27a4 or Fabp6 or Fabp4 or Fabp12 or Fabp9

848. HMR 0325 (HMR_0325)
   atp c10h12n5o13p3 [cytosol] + h2o [cytosol] + 11z-docosenoic acid [cytosol] → proton [cytosol] + phosphate [cytosol] + adp c10h12n5o10p2 [cytosol] + 11z-docosenoic acid [extracellular space]
   Genes: Abca1

849. HMR 0326 (HMR_0326)
   tricosanoic acid [extracellular space] ⇌ tricosanoic acid [cytosol]
   Genes: Slc27a6 or Fabp3 or Slc27a1 or Cd36 or Slc27a3 or LOC100754451 or Fabp1 or Fabp7 or Fabp5 or Slc27a4 or Fabp6 or Fabp4 or Fabp12 or Fabp9

850. HMR 0329 (HMR_0329)
   atp c10h12n5o13p3 [cytosol] + h2o [cytosol] + tricosanoic acid [cytosol] → proton [cytosol] + phosphate [cytosol] + adp c10h12n5o10p2 [cytosol] + tricosanoic acid [extracellular space]
   Genes: Abca1

851. HMR 0344 (HMR_0344)
   17z-hexacosenoic acid [extracellular space] ⇌ 17z-hexacosenoic acid [cytosol]
   Genes: Slc27a6 or Fabp3 or Slc27a1 or Cd36 or Slc27a3 or LOC100754451 or Fabp1 or Fabp7 or Fabp5 or Slc27a4 or Fabp6 or Fabp4 or Fabp12 or Fabp9

852. HMR 0347 (HMR_0347)
   atp c10h12n5o13p3 [cytosol] + h2o [cytosol] + 17z-hexacosenoic acid [cytosol] → proton [cytosol] + phosphate [cytosol] + adp c10h12n5o10p2 [cytosol] + 17z-hexacosenoic acid [extracellular space]
   Genes: Abca1

853. HMR 0380 (HMR_0380)
   11z,14z,17z-eicosatrienoic acid [extracellular space] ⇌ 11z,14z,17z-eicosatrienoic acid [cytosol]
   Genes: Slc27a6 or Fabp3 or Slc27a1 or Cd36 or Slc27a3 or LOC100754451 or Fabp1 or Fabp7 or Fabp5 or Slc27a4 or Fabp6 or Fabp4 or Fabp12 or Fabp9

854. HMR 0383 (HMR_0383)
   atp c10h12n5o13p3 [cytosol] + h2o [cytosol] + 11z,14z,17z-eicosatrienoic acid [cytosol] → proton [cytosol] + phosphate [cytosol] + adp c10h12n5o10p2 [cytosol] + 11z,14z,17z-eicosatrienoic acid [extracellular space]
   Genes: Abca1

855. HMR 0384 (HMR_0384)
   13z,16z,19z-docosatrienoic acid [extracellular space] ⇌ 13z,16z,19z-docosatrienoic acid [cytosol]
   Genes: Slc27a6 or Fabp3 or Slc27a1 or Cd36 or Slc27a3 or LOC100754451 or Fabp1 or Fabp7 or Fabp5 or Slc27a4 or Fabp6 or Fabp4 or Fabp12 or Fabp9

856. HMR 0387 (HMR_0387)
   atp c10h12n5o13p3 [cytosol] + h2o [cytosol] + 13z,16z,19z-docosatrienoic acid [cytosol] → proton [cytosol] + phosphate [cytosol] + adp c10h12n5o10p2 [cytosol] + 13z,16z,19z-docosatrienoic acid [extracellular space]
   Genes: Abca1

857. HMR 0388 (HMR_0388)
   10z,13z,16z,19z-docosatetraenoic acid [extracellular space] ⇌ 10z,13z,16z,19z-docosatetraenoic acid [cytosol]
   Genes: Slc27a6 or Fabp3 or Slc27a1 or Cd36 or Slc27a3 or LOC100754451 or Fabp1 or Fabp7 or Fabp5 or Slc27a4 or Fabp6 or Fabp4 or Fabp12 or Fabp9

858. HMR 0391 (HMR_0391)
   atp c10h12n5o13p3 [cytosol] + h2o [cytosol] + 10z,13z,16z,19z-docosatetraenoic acid [cytosol] → proton [cytosol] + phosphate [cytosol] + adp c10h12n5o10p2 [cytosol] + 10z,13z,16z,19z-docosatetraenoic acid [extracellular space]
   Genes: Abca1

859. HMR 0392 (HMR_0392)
   12z,15z,18z,21z-tetracosatetraenoic acid [extracellular space] ⇌ 12z,15z,18z,21z-tetracosatetraenoic acid [cytosol]
   Genes: Slc27a6 or Fabp3 or Slc27a1 or Cd36 or Slc27a3 or LOC100754451 or Fabp1 or Fabp7 or Fabp5 or Slc27a4 or Fabp6 or Fabp4 or Fabp12 or Fabp9

860. HMR 0395 (HMR_0395)
   atp c10h12n5o13p3 [cytosol] + h2o [cytosol] + 12z,15z,18z,21z-tetracosatetraenoic acid [cytosol] → proton [cytosol] + phosphate [cytosol] + adp c10h12n5o10p2 [cytosol] + 12z,15z,18z,21z-tetracosatetraenoic acid [extracellular space]
   Genes: Abca1

861. HMR 0428 (HMR_0428)
   11z,14z-eicosadienoic acid [extracellular space] ⇌ 11z,14z-eicosadienoic acid [cytosol]
   Genes: Slc27a6 or Fabp3 or Slc27a1 or Cd36 or Slc27a3 or LOC100754451 or Fabp1 or Fabp7 or Fabp5 or Slc27a4 or Fabp6 or Fabp4 or Fabp12 or Fabp9

862. HMR 0431 (HMR_0431)
   atp c10h12n5o13p3 [cytosol] + h2o [cytosol] + 11z,14z-eicosadienoic acid [cytosol] → proton [cytosol] + phosphate [cytosol] + adp c10h12n5o10p2 [cytosol] + 11z,14z-eicosadienoic acid [extracellular space]
   Genes: Abca1

863. HMR 0432 (HMR_0432)
   13z,16z-docosadienoic acid [extracellular space] ⇌ 13z,16z-docosadienoic acid [cytosol]
   Genes: Slc27a6 or Fabp3 or Slc27a1 or Cd36 or Slc27a3 or LOC100754451 or Fabp1 or Fabp7 or Fabp5 or Slc27a4 or Fabp6 or Fabp4 or Fabp12 or Fabp9

864. HMR 0435 (HMR_0435)
   atp c10h12n5o13p3 [cytosol] + h2o [cytosol] + 13z,16z-docosadienoic acid [cytosol] → proton [cytosol] + phosphate [cytosol] + adp c10h12n5o10p2 [cytosol] + 13z,16z-docosadienoic acid [extracellular space]
   Genes: Abca1

865. HMR 0436 (HMR_0436)
   10z,13z,16z-docosatriynoic acid [extracellular space] ⇌ 10z,13z,16z-docosatriynoic acid [cytosol]
   Genes: Slc27a6 or Fabp3 or Slc27a1 or Cd36 or Slc27a3 or LOC100754451 or Fabp1 or Fabp7 or Fabp5 or Slc27a4 or Fabp6 or Fabp4 or Fabp12 or Fabp9

866. HMR 0439 (HMR_0439)
   atp c10h12n5o13p3 [cytosol] + h2o [cytosol] + 10z,13z,16z-docosatriynoic acid [cytosol] → proton [cytosol] + phosphate [cytosol] + adp c10h12n5o10p2 [cytosol] + 10z,13z,16z-docosatriynoic acid [extracellular space]
   Genes: Abca1

867. Isochenodeoxycholic acid ABC bile acid transporter (ICDCHOLabc)
   atp c10h12n5o13p3 [cytosol] + h2o [cytosol] + isochenodeoxycholic acid; 3beta,7alpha-dihydroxy-5beta-cholanic acid [cytosol] → proton [cytosol] + phosphate [cytosol] + adp c10h12n5o10p2 [cytosol] + isochenodeoxycholic acid; 3beta,7alpha-dihydroxy-5beta-cholanic acid [extracellular space]
   Genes: Abcc3 or Abcb11 or Abcc2 or Abcc4

868. Isochenodeoxycholic acid transport via sodium cotransport (ICDCHOLt2)
   2 sodium [extracellular space] + isochenodeoxycholic acid; 3beta,7alpha-dihydroxy-5beta-cholanic acid [extracellular space] → 2 sodium [cytosol] + isochenodeoxycholic acid; 3beta,7alpha-dihydroxy-5beta-cholanic acid [cytosol]
   Genes: Slc10a1 or Slc10a2

869. Isocholic acid ABC bile acid transporter (ISOCHOLabc)
   atp c10h12n5o13p3 [cytosol] + h2o [cytosol] + isochenodeoxycholic acid; 3beta,7alpha,12alpha-trihydroxy-5beta-cholanic acid [cytosol] → proton [cytosol] + phosphate [cytosol] + adp c10h12n5o10p2 [cytosol] + isochenodeoxycholic acid; 3beta,7alpha,12alpha-trihydroxy-5beta-cholanic acid [extracellular space]
   Genes: Abcc3 or Abcb11 or Abcc2 or Abcc4

870. Isocholic acid transport via sodium cotransport (ISOCHOLt2)
   2 sodium [extracellular space] + isochenodeoxycholic acid; 3beta,7alpha,12alpha-trihydroxy-5beta-cholanic acid [extracellular space] → 2 sodium [cytosol] + isochenodeoxycholic acid; 3beta,7alpha,12alpha-trihydroxy-5beta-cholanic acid [cytosol]
   Genes: Slc10a1 or Slc10a2

871. Mg influx via ion channel (MG2t)
   magnesium [extracellular space] → magnesium [cytosol]
   Genes: Trpm6 or Trpm7

872. magnesium efflux, sodium dependent (MG2t4e)
   sodium [extracellular space] + magnesium [cytosol] → sodium [cytosol] + magnesium [extracellular space]
   Genes: Slc41a1

873. Transport by Pcft into the cell (MLTHFte)
   proton [extracellular space] + 5,10-methylenetetrahydrofolate [extracellular space] → proton [cytosol] + 5,10-methylenetetrahydrofolate [cytosol]
   Genes: Slc46a1

874. Transport by ABCa11 into Extracellular Space (MLTHFte1)
   atp c10h12n5o13p3 [cytosol] + h2o [cytosol] + 5,10-methylenetetrahydrofolate [cytosol] → proton [cytosol] + phosphate [cytosol] + adp c10h12n5o10p2 [cytosol] + 5,10-methylenetetrahydrofolate [extracellular space]
   Genes: Abcc1 or Abcc2 or Abcc5 or Abcg2

875. Release of Heme into the Blood (PHEMEe)
   protoheme c34h30fen4o4 [cytosol] → protoheme c34h30fen4o4 [extracellular space]
   Genes: Slc46a1 or Flvcr1

876. heme transport (PHEMEt)
   protoheme c34h30fen4o4 [extracellular space] ⇌ protoheme c34h30fen4o4 [cytosol]
   Genes: Slc46a1 or Lrp1 or Slc48a1 or Flvcr1

877. phosphatidylserine flippase (PSFLIP)
   atp c10h12n5o13p3 [cytosol] + h2o [cytosol] + phosphatidylserine [extracellular space] → proton [cytosol] + phosphate [cytosol] + adp c10h12n5o10p2 [cytosol] + phosphatidylserine [cytosol]
   Genes: Atp8a1 or Atp10a

878. Phosphatidylserine Transport by ABCa1 (PSHSABCtc)
   atp c10h12n5o13p3 [cytosol] + h2o [cytosol] + phosphatidylserine [cytosol] → proton [cytosol] + phosphate [cytosol] + adp c10h12n5o10p2 [cytosol] + phosphatidylserine [extracellular space]
   Genes: Abca1

879. Ursocholic acid ABC bile acid transporter (UCHOLabc)
   atp c10h12n5o13p3 [cytosol] + h2o [cytosol] + ursocholic acid; 3alpha,7beta,12alpha-trihydroxy-5beta-cholan-24-oic acid; 3alpha,7beta,12alpha-trihydroxy-5beta-cholanic acid; 7beta-hydroxyisocholic acid; 7-epicholic acid [cytosol] → proton [cytosol] + phosphate [cytosol] + adp c10h12n5o10p2 [cytosol] + ursocholic acid; 3alpha,7beta,12alpha-trihydroxy-5beta-cholan-24-oic acid; 3alpha,7beta,12alpha-trihydroxy-5beta-cholanic acid; 7beta-hydroxyisocholic acid; 7-epicholic acid [extracellular space]
   Genes: Abcc3 or Abcb11 or Abcc2 or Abcc4

880. Ursocholic acid transport via sodium cotransport (UCHOLt2)
   2 sodium [extracellular space] + ursocholic acid; 3alpha,7beta,12alpha-trihydroxy-5beta-cholan-24-oic acid; 3alpha,7beta,12alpha-trihydroxy-5beta-cholanic acid; 7beta-hydroxyisocholic acid; 7-epicholic acid [extracellular space] → 2 sodium [cytosol] + ursocholic acid; 3alpha,7beta,12alpha-trihydroxy-5beta-cholan-24-oic acid; 3alpha,7beta,12alpha-trihydroxy-5beta-cholanic acid; 7beta-hydroxyisocholic acid; 7-epicholic acid [cytosol]
   Genes: Slc10a1 or Slc10a2

881. Zinc (Zn2+)-Iron (Fe2+) Permease (ZIP), TCDB:2.A.55.2.3 (r2073)
   proton [extracellular space] + zinc [extracellular space] → proton [cytosol] + zinc [cytosol]
   Genes: Slc39a12 or Slc39a4 or Slc30a8 or Slc30a10 or Slc39a13 or Slc39a8 or Slc39a14 or Slc11a1 or Slc39a9 or Slc39a6 or Slc39a5 or Slc39a3 or Slc39a11 or Slc39a10 or Slc39a1 or Slc30a9

882. Zinc extracellular transport (r2465)
   zinc [cytosol] → zinc [extracellular space]
   Genes: Slc30a4 or Slc30a1